FUCDEGRA-NP in an organism or community that the file does not name
Subsystem of R_gnavus (DriesClose/Validation-PaRMMoSaHN), a genome-scale metabolic model of an organism or community that the file does not name. It holds 6 reactions and 6 genes.

1. 1,2-Ethanediol:NAD+ oxidoreductase, EC 1.1.1.77
   NAD + 1,2-Ethanediol ⇌ H+ + NADH + Glycolaldehyde  (cytosol)
   Genes: BPNJPA_00800 or BPNJPA_01710 or BPNJPA_07535 or BPNJPA_09015 or BPNJPA_12475

2. Propane-1,2-diol:NAD+ oxidoreductase, EC 1.1.1.77
   NAD + 1,2-Propanediol ⇌ H+ + NADH + L-Lactaldehyde  (cytosol)
   Genes: BPNJPA_00800 or BPNJPA_01710 or BPNJPA_07535 or BPNJPA_09015 or BPNJPA_12475

3. (S)-Propane-1,2-diol:NAD+ oxidoreductase, EC 1.1.1.77
   NAD + (2S)-propane-1,2-diol ⇌ H+ + NADH + L-Lactaldehyde  (cytosol)
   Genes: BPNJPA_00800 or BPNJPA_01710 or BPNJPA_07535 or BPNJPA_09015 or BPNJPA_12475

4. (R)-Propane-1,2-diol:NAD+ oxidoreductase, EC 1.1.1.77
   NAD + (R)-1,2-Propanediol ⇌ H+ + NADH + D-Lactaldehyde  (cytosol)
   Genes: BPNJPA_00800 or BPNJPA_01710 or BPNJPA_07535 or BPNJPA_09015 or BPNJPA_12475

5. L-Rhamnofuranose:NAD+ 1-oxidoreductase, EC 1.1.1.173
   NAD + L-Rhamnofuranose ⇌ H+ + NADH + L-Rhamno-1,4-lactone  (cytosol)
   Genes: BPNJPA_01110

6. L-fucose:NAD+ 1-oxidoreductase, EC 1.1.1.173
   NAD + L-Fucose ⇌ H+ + NADH + L-Fucono-1,5-lactone  (cytosol)
   Genes: BPNJPA_01110

Genes: BPNJPA_00800, BPNJPA_01710, BPNJPA_07535, BPNJPA_09015, BPNJPA_12475, BPNJPA_01110